Folate biosynthesis in an organism or community that the file does not name
Subsystem of 1496.5985.PATRIC.KEGGprot.bhi (csbl/cdifficile_diet_interactions), a genome-scale metabolic model of an organism or community that the file does not name. It holds 12 reactions and 17 genes.
The model file names no subsystems; reactions are grouped by the subsystem or pathway that their identifiers have in BiGG, VMH, KEGG or MetaCyc, so a group may be only a fragment of its pathway.
Gene identifiers with a prefix, such as cdf:CD630_14490, appear to be sequence matches in KEGG and can belong to other species.

1. Gtp 8,9-Hydrolase, EC 3.5.4.16
   H2O + GTP → Formamidopyrimidine nucleoside triphosphate + H+  (cytosol)
   Genes: cdf:CD630_14490 or ccoc:CCON33237_0885 or fva:FV113G1_34140

2. Formamidopyrimidine Nucleoside Triphosphate Amidohydrolase, EC 3.5.4.16
   H2O + Formamidopyrimidine nucleoside triphosphate ⇌ 2,5-Diaminopyrimidine nucleoside triphosphate + Formate + H+  (cytosol)
   Genes: cdf:CD630_14490 or ccoc:CCON33237_0885 or fva:FV113G1_34140

3. 2,5-Diaminopyrimidine Nucleoside Triphosphate Mutase, EC 3.5.4.16
   2,5-Diaminopyrimidine nucleoside triphosphate ⇌ 2,5-Diamino-6-(5'-triphosphoryl-3',4'-trihydroxy-2'-oxopentyl)- amino-4-oxopyrimidine  (cytosol)
   Genes: cdf:CD630_14490 or ccoc:CCON33237_0885 or fva:FV113G1_34140

4. 2-Amino-4-Hydroxy-6-(Erythro-1,2,3-Trihydroxypropyl) Dihydropteridine Triphosphate Hydrolase, EC 3.5.4.16
   2,5-Diamino-6-(5'-triphosphoryl-3',4'-trihydroxy-2'-oxopentyl)- amino-4-oxopyrimidine → 7,8-Dihydroneopterin 3'-triphosphate + H2O  (cytosol)
   Genes: cdf:CD630_14490 or ccoc:CCON33237_0885 or fva:FV113G1_34140

5. 2-Amino-4-Hydroxy-6-(Erythro-1,2,3-Trihydroxypropyl) Dihydropteridine Triphosphate Phosphohydrolase (Alkaline Optimum), EC 3.1.3.1
   3 H2O + 7,8-Dihydroneopterin 3'-triphosphate → 3 Phosphate + 2 H+ + Dihydroneopterin  (cytosol)
   Genes: pmo:Pmob_1448 or llm:llmg_1854

6. Dihydroneopterin Aldolase, EC 4.1.2.25
   Dihydroneopterin ⇌ Glycolaldehyde + 6-hydroxymethyl dihydropterin  (cytosol)
   Genes: cdc:CD196_1323

7. 2-amino-4-hydroxy-6-hydroxymethyldihydropteridine diphosphokinase, EC 2.7.6.3
   ATP + 6-hydroxymethyl dihydropterin ⇌ 2-Amino-4-hydroxy-6-hydroxymethyl-7-8-dihydropteridinediphosphate + AMP + 2 H+  (cytosol)
   Genes: cdf:CD630_14520

8. (2-amino-4-hydroxy-7,8-dihydropteridin-6-yl)methyl-diphosphate:4-aminobenzoate 2-amino-4-hydroxydihydropteridine-6-methenyltransferase, EC 2.5.1.15
   ABEE + 2-Amino-4-hydroxy-6-hydroxymethyl-7-8-dihydropteridinediphosphate → PPi + Dihydropteroate  (cytosol)
   Genes: pdc:CDIF630_01614

9. 7,8-dihydrofolate synthetase, EC 6.3.2.12, 6.3.2.17
   Dihydropteroate + ATP + L-Glutamate → ADP + Phosphate + H+ + Dihydrofolate  (cytosol)
   Genes: cdc:CD196_3065

10. Aminodeoxychorismate Synthase, EC 2.6.1.85
   L-Glutamine + Chorismate ⇌ L-Glutamate + ADC  (cytosol)
   Genes: cdc:CD196_1318 or cdf:CD630_14450

11. Aminodeoxychorismate Lyase, EC 4.1.3.38
   ADC → ABEE + Pyruvate + H+  (cytosol)
   Genes: cst:CLOST_1762 or cdf:CD630_14470

12. Molybdenum Cofactor Biosynthesis Protein 1, EC 4.1.99.18
   H2O + GTP → 8-amino-2,12,12-trihydroxy-4,4a,5a,6,9,10,11,11a,12,12a-decahydro-[1,3,2]dioxaphosphinino[4',5':5,6]pyrano[3,2-g]pteridine 2-oxide + PPi + H+  (cytosol)
   Genes: tphg:FUT81_11845 or tba:TERMP_00930 or mev:Metev_1605 or cdf:CD630_17130